Cardiolipin Biosynthesis CL(16:1(9Z)/22:5(7Z,10Z,13Z,16Z,19Z)/22:5(7Z,10Z,13Z,16Z,19Z)/18:0) (SMP0027884, PW028761)

Organism: Homo sapiens
Category: Metabolite Pathway / Metabolic

Summary
Cardiolipin (CL) is an important component of the inner mitochondrial membrane where it constitutes about 20% of the total lipid composition. It is essential for the optimal function of numerous enzymes that are involved in mitochondrial energy metabolism. (Wikipedia) Cardiolipin biosynthesis occurs mainly in the mitochondria, but there also exists an alternative synthesis route for CDP-diacylglycerol that takes place in the endoplasmic reticulum. This second route may supplement this pathway. All membrane-localized enzymes are coloured dark green in the image. First, dihydroxyacetone phosphate (or glycerone phosphate) from glycolysis is used by the cytosolic enzyme glycerol-3-phosphate dehydrogenase [NAD(+)] to synthesize sn-glycerol 3-phosphate. Second, the mitochondrial outer membrane enzyme glycerol-3-phosphate acyltransferase esterifies an acyl-group to the sn-1 position of sn-glycerol 3-phosphate to form 1-acyl-sn-glycerol 3-phosphate (lysophosphatidic acid or LPA). Third, the enzyme 1-acyl-sn-glycerol-3-phosphate acyltransferase converts LPA into phosphatidic acid (PA or 1,2-diacyl-sn-glycerol 3-phosphate) by esterifying an acyl-group to the sn-2 position of the glycerol backbone. PA is then transferred to the inner mitochondrial membrane to continue cardiolipin synthesis. Fourth, magnesium-dependent phosphatidate cytidylyltransferase catalyzes the conversion of PA into CDP-diacylglycerol. Fifth, CDP-diacylglycerol--glycerol-3-phosphate 3-phosphatidyltransferase synthesizes phosphatidylglycerophosphate (PGP). Sixth, phosphatidylglycerophosphatase and protein-tyrosine phosphatase dephosphorylates PGP to form phosphatidylglycerol (PG). Last, cardiolipin synthase catalyzes the synthesis of cardiolipin by transferring a phosphatidyl group from a second CDP-diacylglycerol to PG. It requires a divalent metal cation cofactor.

Reactions and transport
1. NADH + Dihydroxyacetone phosphate + Hydrogen Ion => NAD + Glycerol 3-phosphate; catalysed by Glycerol-3-phosphate dehydrogenase [NAD(+)], cytoplasmic (GPD1)
2. Palmitoleyl-CoA + Glycerol 3-phosphate => Coenzyme A + LPA(16:1(9Z)/0:0); catalysed by Glycerol-3-phosphate acyltransferase 1, mitochondrial (GPAM)
3. Clupanodonoyl-CoA + LPA(16:1(9Z)/0:0) => Coenzyme A + PA(16:1(9Z)/22:5(7Z,10Z,13Z,16Z,19Z)); catalysed by 1-acyl-sn-glycerol-3-phosphate acyltransferase epsilon (AGPAT5)
4. PA(16:1(9Z)/22:5(7Z,10Z,13Z,16Z,19Z)) + Cytidine triphosphate => Pyrophosphate + CDP-DG(16:1(9Z)/22:5(7Z,10Z,13Z,16Z,19Z)); catalysed by Phosphatidate cytidylyltransferase 2 (CDS2); EC 2.7.7.41
5. Glycerol 3-phosphate + CDP-DG(16:1(9Z)/22:5(7Z,10Z,13Z,16Z,19Z)) => Cytidine monophosphate + PGP(16:1(9Z)/22:5(7Z,10Z,13Z,16Z,19Z)); catalysed by CDP-diacylglycerol--glycerol-3-phosphate 3-phosphatidyltransferase, mitochondrial (PGS1); EC 2.7.8.5
6. PGP(16:1(9Z)/22:5(7Z,10Z,13Z,16Z,19Z)) + Water => PG(16:1(9Z)/22:5(7Z,10Z,13Z,16Z,19Z)) + Phosphate; catalysed by Phosphatidylglycerophosphatase and protein-tyrosine phosphatase 1 (PTPMT1)
7. CDP-DG(22:5(7Z,10Z,13Z,16Z,19Z)/18:0) + PG(16:1(9Z)/22:5(7Z,10Z,13Z,16Z,19Z)) => Cytidine monophosphate + CL(16:1(9Z)/22:5(7Z,10Z,13Z,16Z,19Z)/22:5(7Z,10Z,13Z,16Z,19Z)/18:0); catalysed by Cardiolipin synthase (CRLS1)

Linked pathways
Glycolysis via Dihydroxyacetone phosphate

Proteins
Phosphatidate cytidylyltransferase 2 (CDS2, O95674); Cardiolipin synthase (CRLS1, Q9UJA2); CDP-diacylglycerol--glycerol-3-phosphate 3-phosphatidyltransferase, mitochondrial (PGS1, Q32NB8); Glycerol-3-phosphate acyltransferase 1, mitochondrial (GPAM, Q9HCL2); Glycerol-3-phosphate dehydrogenase [NAD(+)], cytoplasmic (GPD1, P21695); Phosphatidylglycerophosphatase and protein-tyrosine phosphatase 1 (PTPMT1, Q8WUK0); 1-acyl-sn-glycerol-3-phosphate acyltransferase epsilon (AGPAT5, Q9NUQ2)

Metabolites
CDP-DG(16:1(9Z)/22:5(7Z,10Z,13Z,16Z,19Z)); CDP-DG(22:5(7Z,10Z,13Z,16Z,19Z)/18:0); CL(16:1(9Z)/22:5(7Z,10Z,13Z,16Z,19Z)/22:5(7Z,10Z,13Z,16Z,19Z)/18:0); Clupanodonoyl-CoA; Coenzyme A; Cytidine monophosphate; Cytidine triphosphate; Dihydroxyacetone phosphate; Glycerol 3-phosphate; Hydrogen Ion; LPA(16:1(9Z)/0:0); NAD; NADH; PA(16:1(9Z)/22:5(7Z,10Z,13Z,16Z,19Z)); PG(16:1(9Z)/22:5(7Z,10Z,13Z,16Z,19Z)); PGP(16:1(9Z)/22:5(7Z,10Z,13Z,16Z,19Z)); Palmitoleyl-CoA; Phosphate; Pyrophosphate; Water

References
PMID 16678169, PMID 21173190, PMID 22409430, PMID 18238778, PMID 16460752, PMID 24549054, PMID 7772607, PMID 14702039, PMID 17974005